2702.154 (emmamglass/Gardnerella_Pangenome): Arginine and proline metabolism
Organism: Gardnerella vaginalis
16 reactions and 13 genes.
The model file names no subsystems; reactions are grouped by the subsystem or pathway that their identifiers have in BiGG, VMH, KEGG or MetaCyc, so a group may be only a fragment of its pathway.
Identifiers like bac:BamMC406_5161 are KEGG genes, often of other species, which seem to stand in for this genome's matching genes.

1. rxn05124, EC 1.4.3.-, 1.4.3.M3
   O2 + gamma-L-Glutamylputrescine + H2O → gamma-glutamyl-gamma-butyraldehyde + NH3 + H2O2  (cytosol)
   Genes: bac:BamMC406_5161

2. 4-Guanidinobutanamide amidohydrolase, EC 3.5.1.4
   4-Guanidinobutanamide + H2O → 4-Guanidinobutanoate + NH3  (cytosol)
   Genes: lagg:B0E33_10030 or vei:Veis_0353

3. HPROa, EC 1.5.1.2
   trans-4-Hydroxy-L-proline + NAD ⇌ 3-Hydroxy-L-1-pyrroline-5-carboxylate + NADH + 2 H+  (cytosol)
   Genes: gvg:HMPREF0421_20704

4. L-hydroxyproline dehydrogenase (NADP), EC 1.5.1.2
   NADP + trans-4-Hydroxy-L-proline ⇌ NADPH + 2 H+ + 3-Hydroxy-L-1-pyrroline-5-carboxylate  (cytosol)
   Genes: gvg:HMPREF0421_20704

5. L-erythro-4-Hydroxyglutamate:2-oxoglutarate aminotransferase, EC 2.6.1.1, 2.6.1.23
   (2S,4R)-2-amino-4-hydroxypentanedioate + 2-Oxoglutarate ⇌ (2R)-2-hydroxy-4-oxopentanedioate + L-Glutamate  (cytosol)
   Genes: gvh:HMPREF9231_1230

6. ATP-L-glutamate 5-phosphotransferase, EC 2.7.2.11
   ATP + L-Glutamate ⇌ ADP + L-Glutamyl 5-phosphate  (cytosol)
   Genes: gvg:HMPREF0421_20324

7. Glutamate-5-Semialdehyde Dehydrogenase, Glyoxysome, EC 1.2.1.41
   L-Glutamyl 5-phosphate + NADPH + H+ → L-Glutamate5-semialdehyde + NADP + Phosphate  (cytosol)
   Genes: gvh:HMPREF9231_0705

8. L-Arginine amidinohydrolase, EC 3.5.3.1
   L-Arginine + H2O ⇌ Ornithine + Urea  (cytosol)

9. Ornithine Decarboxylase, EC 4.1.1.17
   Ornithine + H+ → Putrescine + CO2  (cytosol)
   Genes: nsh:GXM_10276

10. Acetyl-Coa:Putrescine N-Acetyltransferase, EC 2.3.1.57
   Acetyl-CoA + Putrescine → N-Acetylputrescine + CoA + H+  (cytosol)
   Genes: frf:LO80_03075

11. Carbamoyl-phosphate:L-ornithine carbamoyltransferase, EC 2.1.3.3
   Ornithine + Carbamoylphosphate → Citrulline + Phosphate + H+  (cytosol)
   Genes: stq:Spith_0607

12. L-Ornithine Ammonia-Lyase (Cyclizing; L-Proline-Forming), EC 4.3.1.12
   Ornithine → L-Proline + NH3  (cytosol)
   Genes: car:cauri_1343

13. rxn05776, EC 3.4.11.5
   L-Proline → H2O  (cytosol)
   Genes: rsa:RSal33209_1811

14. Proline Racemase, EC 5.1.1.4
   L-Proline → D-Proline  (cytosol)
   Genes: hdi:HDIA_0807

15. 1-pyrroline-5-carboxylate reductase, EC 1.5.1.2
   NADP + L-Proline ⇌ 1-Pyrroline-5-carboxylate + NADPH + 2 H+  (cytosol)
   Genes: gvg:HMPREF0421_20704

16. 1-pyrroline-5-carboxylate reductase, EC 1.5.1.2
   NAD + L-Proline ⇌ NADH + 2 H+ + 1-Pyrroline-5-carboxylate  (cytosol)
   Genes: gvg:HMPREF0421_20704

Genes: bac:BamMC406_5161, nsh:GXM_10276, lagg:B0E33_10030, vei:Veis_0353, rsa:RSal33209_1811, hdi:HDIA_0807, gvh:HMPREF9231_0705, stq:Spith_0607, gvg:HMPREF0421_20704, frf:LO80_03075, car:cauri_1343, gvh:HMPREF9231_1230, gvg:HMPREF0421_20324